Nitrogen cycle - Natranaerofaba carboxydovora
KEGG pathway ncd01310
Organism: Natranaerofaba carboxydovora (Prokaryotes > Bacteria > Clostridia > Natranaerofaba)
Derived from the reference map by orthology, which does not show that the pathway is active here.
Class: Pathway map

[Assimilatory nitrate reduction, nitrate => ammonia (module M00531, partly present)]
1. Nitrate => Nitrite. Nitrite + Acceptor + H2O <=> Nitrate + Reduced acceptor (R00798, EC 1.7.99.-). Catalysed by nitrate reductase (cytochrome): napA_1 (ACONDI_01341).
2. Nitrite => Ammonia. Ammonia + 2 H2O + 6 Oxidized ferredoxin <=> Nitrite + 6 Reduced ferredoxin + 6 H+ (R00790, EC 1.7.7.1). Catalysed by ferredoxin-nitrite reductase: sir (ACONDI_00218).

[Further reactions]
* Nitrate => Nitrite. 2 Ferrocytochrome + Nitrate <=> 2 Ferricytochrome + Nitrite + H2O (R03071, EC 1.9.6.1). Catalysed by nitrate reductase (cytochrome): napA_1.
* Nitrite => Ammonia. Ammonia + 2 H2O + 6 Ferricytochrome c <=> Nitrite + 6 Ferrocytochrome c + 6 H+ (R05712, EC 1.7.2.2). Catalysed by nitrite reductase (cytochrome c-552): nrfA (ACONDI_01336).
